Methionine and cysteine metabolism in Streptococcus anginosus SK1138
Subsystem of AGORA2 Streptococcus anginosus SK1138, a genome-scale metabolic model of Streptococcus anginosus SK1138, version 2.01. It holds 22 reactions and 29 genes.

reaction | equation | compartment | EC | gene rule | PMID
Methyltransferase | 5 Methyltetrahydropteroyltri L glutamate + S-Adenosyl-L-homocysteine + proton <-> S-Adenosyl-L-methionine + Tetrahydropteroyltri L glutamate | cytosol | 2.1.1.- | HMPREF1126_RS01440 or HMPREF1126_RS01530 | -
S-adenosyl-L-methionine:S-adenosyl-L-methionine 3-amino-3-carboxypropyltransferase | 3 S-Adenosyl-L-methionine <-> 3 5-Methylthioadenosine + 4 proton + Nicotianamine | cytosol | - | HMPREF1126_RS09155 | -
Adenosylhomocysteinase | S-Adenosyl-L-homocysteine + Water <-> Adenosine + L-homocysteine | cytosol | 3.3.1.1 | WP_003039420.1 or HMPREF1126_RS00745 or WP_003039591.1 | -
Cystathionine Beta-Synthase | L-homocysteine + L-serine -> L-cystathionine + Water | cytosol | 4.2.1.22 | 1161422.3.1852_5.peg | -
cystathionine b-lyase | L-cystathionine + Water -> L-homocysteine + Ammonium + Pyruvate | cytosol | 4.4.1.8 | 1161422.3.1333_18.peg | -
5-MethyltetrahydrofolateL-homocysteine S-methyltransferase | 5-Methyltetrahydrofolate + L-homocysteine <-> proton + L-methionine + 5,6,7,8-Tetrahydrofolate | cytosol | 2.1.1.13 | - | -
Methionine Adenosyltransferase | ATP + Water + L-methionine -> S-Adenosyl-L-methionine + hydrogenphosphate + Diphosphate | cytosol | 2.5.1.6 | HMPREF1126_RS07985 | -
L-methionine-S-oxide reductase, reversible | L-Methionine Sulfoxide + Reduced thioredoxin <-> Water + L-methionine + Oxidized thioredoxin | cytosol | 1.8.4.13, 1.8.4.14 | HMPREF1126_RS01600 or HMPREF1126_RS07815 | -
cysteine synthase (Thiosulfate) | O-Acetyl-L-serine + Reduced thioredoxin + thiosulfate(2-) <-> Acetate + L-cysteine + proton + Sulfite + Oxidized thioredoxin | cytosol | 2.5.1.47 | HMPREF1126_RS09155 | -
Cysteine Desulfhydrase | L-cysteine + Water -> Hydrogen sulfide + Ammonium + Pyruvate | cytosol | 4.4.1.1 | HMPREF1126_RS06570 | -
cysteine synthase | O-Acetyl-L-serine + Hydrogen sulfide -> Acetate + L-cysteine + proton | cytosol | 2.5.1.47 | 1161422.3.1852_5.peg | -
O-Acetyl-L-homoserine succinate-lyase (adding cysteine) | O-Acetyl-L-homoserine + L-cysteine -> Acetate + L-cystathionine + proton | cytosol | 2.5.1.48 | 1161422.3.1899.peg | -
O-succinylhomoserine lyase reversible | L-cysteine + O-Succinyl-L-homoserine <-> L-cystathionine + proton + Succinate | cytosol | 4.2.99.9 | WP_003043608.1 or HMPREF1126_RS09385 | -
O-succinylhomoserine lyase (elimination), reversible | Water + O-Succinyl-L-homoserine <-> 2-Oxobutanoate + proton + Ammonium + Succinate | cytosol | 4.2.99.9 | WP_003043608.1 or HMPREF1126_RS09385 | -
3-sulfolactate bisulfite-lyase | 3-Sulfolactate <-> proton + Pyruvate + Sulfite | cytosol | - | WP_003040302.1 or HMPREF1126_RS01810 | -
5 methyltetrahydropteroyltriglutamate homocysteine S methyltransferase | 5 Methyltetrahydropteroyltri L glutamate + L-homocysteine -> L-methionine + Tetrahydropteroyltri L glutamate | cytosol | 2.1.1.14 | 1161422.3.300_18.peg | -
S-adenosylhomocysteine nucleosidase reversible | S-Adenosyl-L-homocysteine + Water <-> Adenine + S-Ribosyl-L-homocysteine | cytosol | 3.2.2.9 | HMPREF1126_RS02775 and HMPREF1126_RS02775 | -
S-ribosylhomocysteine cleavage enzyme | S-Ribosyl-L-homocysteine -> 4,5-dihydroxy-2,3-pentanedione + L-homocysteine | cytosol | 4.4.1.21 | HMPREF1126_RS09000 | -
homoserine O-succinyltransferase | L-homoserine + Succinyl-CoA -> Coenzyme A + O-Succinyl-L-homoserine | cytosol | 2.3.1.46 | 1161422.3.458.peg | -
3-Mercaptolactate:NAD+ Oxidoreductase | 3-Mercaptolactate + Nicotinamide adenine dinucleotide <-> proton + 3-mercaptopyruvate + Nicotinamide adenine dinucleotide - reduced | cytosol | 1.1.1.27 | WP_003042963.1 or HMPREF1126_RS06230 or WP_003042352.1 or HMPREF1126_RS07520 | -
Serine acetyltransferase (EC 2.3.1.30) | Acetyl-CoA + L-serine -> O-Acetyl-L-serine + Coenzyme A | cytosol | 2.3.1.30 | 1161422.3.135_3.peg or 1161422.3.243_1.peg | -
L-Serine Ammonia-Lyase Ec:4.3.1.17 | L-serine -> Ammonium + Pyruvate | cytosol | 4.3.1.17 | HMPREF1126_RS03560 and HMPREF1126_RS03565 | -

Genes: HMPREF1126_RS01440, HMPREF1126_RS01530, WP_003039420.1, HMPREF1126_RS00745, WP_003039591.1, HMPREF1126_RS02775, HMPREF1126_RS09155, HMPREF1126_RS06570, 1161422.3.1852_5.peg, 1161422.3.1333_18.peg, 1161422.3.458.peg, WP_003042963.1, HMPREF1126_RS06230, WP_003042352.1, HMPREF1126_RS07520, HMPREF1126_RS07985, 1161422.3.1899.peg, HMPREF1126_RS01600, HMPREF1126_RS07815, 1161422.3.300_18.peg, HMPREF1126_RS09000, 1161422.3.135_3.peg, 1161422.3.243_1.peg, WP_003043608.1, HMPREF1126_RS09385, WP_003040302.1, HMPREF1126_RS01810, HMPREF1126_RS03560, HMPREF1126_RS03565